Mada85 (Talon-Jost/SynCom): L-glutamate degradation V (via hydroxyglutarate)
Organism: an organism or community that the file does not name
34 reactions and 22 genes.

reaction | equation | compartment | EC | gene rule | PMID
L-Glutamate:NAD+ oxidoreductase (deaminating) | H2O + NAD + L-Glutamate ⇌ H+ + NH3 + NADH + 2-Oxoglutarate | cytosol | 1.4.1.3 | gnl_DSMZ_unitig_0_quiver_consensus_163371_164681 | -
(S)-alpha-hydroxyglutarate dehydrogenase | NAD + (S)-2-Hydroxyglutarate ⇌ H+ + NADH + 2-Oxoglutarate | cytosol | 1.1.1.399 | gnl_DSMZ_unitig_0_quiver_consensus_2535094_2536284 | -
rxn11732 | NAD + 2-Hydroxyglutarate ⇌ H+ + NADH + 2-Oxoglutarate | cytosol | 1.1.1.399 | gnl_DSMZ_unitig_0_quiver_consensus_2535094_2536284 | -
KETOGLUTREDUCT-RXN | NAD + (R)-2-Hydroxyglutarate ⇌ H+ + NADH + 2-Oxoglutarate | cytosol | 1.1.1.399 | gnl_DSMZ_unitig_0_quiver_consensus_2535094_2536284 | -
(S)-3-Hydroxybutanoyl-CoA:NAD+ oxidoreductase | NAD + (S)-3-Hydroxybutyryl-CoA ⇌ H+ + NADH + Acetoacetyl-CoA | cytosol | 1.1.1.35 | gnl_DSMZ_unitig_0_quiver_consensus_3280824_3278668 or gnl_DSMZ_unitig_0_quiver_consensus_41899_44052 | -
Acetyl-CoA:acetyl-CoA C-acetyltransferase | 2 Acetyl-CoA ⇌ CoA + Acetoacetyl-CoA | cytosol | 2.3.1.16, 2.3.1.9 | gnl_DSMZ_unitig_0_quiver_consensus_118994_117825 or gnl_DSMZ_unitig_0_quiver_consensus_1453431_1452274 or gnl_DSMZ_unitig_0_quiver_consensus_1499749_1500939 or gnl_DSMZ_unitig_0_quiver_consensus_3282040_3280847 or gnl_DSMZ_unitig_0_quiver_consensus_40658_41860 or gnl_DSMZ_unitig_0_quiver_consensus_521762_522949 | -
Acetoacetyl-CoA:acetate CoA-transferase | Acetate + Acetoacetyl-CoA ⇌ Acetyl-CoA + Acetoacetate | cytosol | 2.8.3.1, 2.8.3.8 | gnl_DSMZ_unitig_0_quiver_consensus_2355948_2356736 and gnl_DSMZ_unitig_0_quiver_consensus_2356771_2357397 | -
butanoyl-CoA:acetyl-CoA C-butanoyltransferase | Acetyl-CoA + Butyryl-CoA ⇌ CoA + 3-Oxohexanoyl-CoA | cytosol | 2.3.1.9, 2.3.1.16 | gnl_DSMZ_unitig_0_quiver_consensus_1499749_1501008 or gnl_DSMZ_unitig_0_quiver_consensus_2292460_2293506 | -
(S)-Hydroxyhexanoyl-CoA:NAD+ oxidoreductase | NAD + (S)-Hydroxyhexanoyl-CoA ⇌ H+ + NADH + 3-Oxohexanoyl-CoA | cytosol | 1.1.1.35 | gnl_DSMZ_unitig_0_quiver_consensus_3280824_3278668 or gnl_DSMZ_unitig_0_quiver_consensus_41899_44052 | -
Butanoyl-CoA:acetate CoA-transferase | Acetate + Butyryl-CoA ⇌ Acetyl-CoA + Butyrate | cytosol | 2.8.3.1, 2.8.3.8 | gnl_DSMZ_unitig_0_quiver_consensus_2355948_2356736 and gnl_DSMZ_unitig_0_quiver_consensus_2356771_2357397 | -
3-hydroxy-5-oxohexanoyl-CoA:acetate CoA-transferase | H+ + Acetyl-CoA + 3-Hydroxy-5-oxohexanoate ⇌ Acetate + 3-Hydroxy-5-oxohexanoyl-CoA | cytosol | 2.8.3.1, 2.8.3.8 | gnl_DSMZ_unitig_0_quiver_consensus_2355948_2356736 and gnl_DSMZ_unitig_0_quiver_consensus_2356771_2357397 | -
Acyl-CoA:acetate CoA-transferase | Acetate + Acyl-CoA → H+ + Acetyl-CoA + Alkanate | cytosol | 2.8.3.1, 2.8.3.8 | gnl_DSMZ_unitig_0_quiver_consensus_2355948_2356736 and gnl_DSMZ_unitig_0_quiver_consensus_2356771_2357397 | -
Acetyl-CoA:hexanoate-CoA transferase | Acetyl-CoA + Hexanoate ⇌ Acetate + Hexanoyl-CoA | cytosol | 2.8.3.1, 2.8.3.8 | gnl_DSMZ_unitig_0_quiver_consensus_2355948_2356736 and gnl_DSMZ_unitig_0_quiver_consensus_2356771_2357397 | -
(S)-3-Hydroxybutanoyl-CoA hydro-lyase | (S)-3-Hydroxybutyryl-CoA ⇌ H2O + Crotonyl-CoA | cytosol | 4.2.1.55 | gnl_DSMZ_unitig_0_quiver_consensus_893331_894056 | -
(3R)-3-Hydroxybutanoyl-CoA hydro-lyase | (R)-3-Hydroxybutanoyl-CoA ⇌ H2O + Crotonyl-CoA | cytosol | 4.2.1.55 | gnl_DSMZ_unitig_0_quiver_consensus_893331_894056 | -
rxn03874 | H2O + H+ + Crotonyl-CoA ⇌ 3-Hydroxybutanoyl-CoA | cytosol | 4.2.1.55 | gnl_DSMZ_unitig_0_quiver_consensus_893331_894056 | -
Butyryl-CoA dehydrogenase (Etf complex) | 2 NADH + Crotonyl-CoA + 2 Oxidizedferredoxin → 2 NAD + Butyryl-CoA + 2 Reducedferredoxin | cytosol | 1.3.1.109 | gnl_DSMZ_unitig_0_quiver_consensus_2195484_2194336 or gnl_DSMZ_unitig_0_quiver_consensus_2367117_2365975 or gnl_DSMZ_unitig_0_quiver_consensus_2391918_2390749 or gnl_DSMZ_unitig_0_quiver_consensus_3282216_3283349 or gnl_DSMZ_unitig_0_quiver_consensus_347836_346730 or gnl_DSMZ_unitig_0_quiver_consensus_45105_46208 or gnl_DSMZ_unitig_0_quiver_consensus_702856_704010 | -
(S)-3-Hydroxyhexadecanoyl-CoA:NAD+ oxidoreductase | NAD + (S)-3-Hydroxyhexadecanoyl-CoA ⇌ H+ + NADH + 3-Oxopalmitoyl-CoA | cytosol | 1.1.1.35 | gnl_DSMZ_unitig_0_quiver_consensus_3280824_3278668 or gnl_DSMZ_unitig_0_quiver_consensus_41899_44052 | -
(S)-3-Hydroxydodecanoyl-CoA:NAD+ oxidoreductase | NAD + (S)-3-Hydroxydodecanoyl-CoA ⇌ H+ + NADH + 3-Oxododecanoyl-CoA | cytosol | 1.1.1.35 | gnl_DSMZ_unitig_0_quiver_consensus_3280824_3278668 or gnl_DSMZ_unitig_0_quiver_consensus_41899_44052 | -
(S)-Hydroxydecanoyl-CoA:NAD+ oxidoreductase | NAD + (S)-Hydroxydecanoyl-CoA ⇌ H+ + NADH + 3-Oxodecanoyl-CoA | cytosol | 1.1.1.35 | gnl_DSMZ_unitig_0_quiver_consensus_3280824_3278668 or gnl_DSMZ_unitig_0_quiver_consensus_41899_44052 | -
(S)-Hydroxyoctanoyl-CoA:NAD+ oxidoreductase | NAD + (S)-Hydroxyoctanoyl-CoA ⇌ H+ + NADH + 3-Oxooctanoyl-CoA | cytosol | 1.1.1.35 | gnl_DSMZ_unitig_0_quiver_consensus_3280824_3278668 or gnl_DSMZ_unitig_0_quiver_consensus_41899_44052 | -
3alpha,7alpha,24-trihydroxy-5beta-cholestanoyl-CoA:NAD+ oxidoreductase | NAD + 3alpha,7alpha,24-Trihydroxy-5beta-cholestanoyl-CoA ⇌ H+ + NADH + 3alpha,7alpha-Dihydroxy-5beta-24-oxocholestanoyl-CoA | cytosol | 1.1.1.35 | gnl_DSMZ_unitig_0_quiver_consensus_3280824_3278668 or gnl_DSMZ_unitig_0_quiver_consensus_41899_44052 | -
3alpha,7alpha,12alpha,24-tetrahydroxy-5beta-cholestanoyl-CoA:NAD+ oxidoreductase | NAD + 3alpha,7alpha,12alpha,24-Tetrahydroxy-5beta-cholestanoyl-CoA ⇌ H+ + NADH + 3alpha,7alpha,12alpha-Trihydroxy-5beta-24-oxocholestanoyl-CoA | cytosol | 1.1.1.35 | gnl_DSMZ_unitig_0_quiver_consensus_3280824_3278668 or gnl_DSMZ_unitig_0_quiver_consensus_41899_44052 | -
3alpha,7alpha,12alpha,24-tetrahydroxy-5beta-cholestanoyl-CoA:NAD+ oxidoreductase | NAD + (24R,25R)-3alpha,7alpha,12alpha,24-Tetrahydroxy-5beta-cholestan-26- oyl-CoA ⇌ H+ + NADH + 3alpha,7alpha,12alpha-Trihydroxy-5beta-24-oxocholestanoyl-CoA | cytosol | 1.1.1.35 | gnl_DSMZ_unitig_0_quiver_consensus_3280824_3278668 or gnl_DSMZ_unitig_0_quiver_consensus_41899_44052 | -
(3S)-3-Hydroxyacyl-CoA:NAD+ oxidoreductase | NAD + (Hydroxymethylphenyl)succinyl-CoA ⇌ H+ + NADH + Benzoylsuccinyl-CoA | cytosol | 1.1.1.35 | gnl_DSMZ_unitig_0_quiver_consensus_3280824_3278668 or gnl_DSMZ_unitig_0_quiver_consensus_41899_44052 | -
(S)-3-hydroxyacyl-CoA:NAD+ oxidoreductase | H+ + NADH + 3-Oxoadipyl-CoA → NAD + (3S)-3-Hydroxyadipyl-CoA | cytosol | 1.1.1.35 | gnl_DSMZ_unitig_0_quiver_consensus_3280824_3278668 or gnl_DSMZ_unitig_0_quiver_consensus_41899_44052 | -
(3S)-3-Hydroxyacyl-CoA:NAD+ oxidoreductase | NAD + (S)-3-Hydroxyacyl-CoA ⇌ H+ + NADH + 3-Oxoacyl-CoA | cytosol | 1.1.1.35 | gnl_DSMZ_unitig_0_quiver_consensus_3280824_3278668 or gnl_DSMZ_unitig_0_quiver_consensus_41899_44052 | -
(S)-3-Hydroxytetradecanoyl-CoA:NAD+ oxidoreductase | H+ + NADH + 3-Oxotetradecanoyl-CoA → NAD + (S)-3-Hydroxytetradecanoyl-CoA | cytosol | 1.1.1.35 | gnl_DSMZ_unitig_0_quiver_consensus_3280824_3278668 or gnl_DSMZ_unitig_0_quiver_consensus_41899_44052 | -
rxn07680 | NAD + 3-Hydroxy-OPC8-CoA ⇌ H+ + NADH + 3-Oxo-OPC8-CoA | cytosol | 1.1.1.35 | gnl_DSMZ_unitig_0_quiver_consensus_3280824_3278668 or gnl_DSMZ_unitig_0_quiver_consensus_41899_44052 | -
rxn07684 | NAD + 3-Hydroxy-OPC6-CoA ⇌ H+ + NADH + 3-Oxo-OPC6-CoA | cytosol | 1.1.1.35 | gnl_DSMZ_unitig_0_quiver_consensus_3280824_3278668 or gnl_DSMZ_unitig_0_quiver_consensus_41899_44052 | -
rxn07688 | NAD + 3-Hydroxy-OPC4-CoA ⇌ H+ + NADH + 3-Oxo-OPC4-CoA | cytosol | 1.1.1.35 | gnl_DSMZ_unitig_0_quiver_consensus_3280824_3278668 or gnl_DSMZ_unitig_0_quiver_consensus_41899_44052 | -
3-hydroxy-5-methylhex-4-enoyl-CoA:NAD+ oxidoreductase | NAD + 3-Hydroxy-5-methylhex-4-enoyl-CoA ⇌ H+ + NADH + 5-Methyl-3-oxo-4-hexenoyl-CoA | cytosol | 1.1.1.35 | gnl_DSMZ_unitig_0_quiver_consensus_3280824_3278668 or gnl_DSMZ_unitig_0_quiver_consensus_41899_44052 | -
3-hydroxyacyl-CoA dehydrogenase (3-oxooctadecanoyl-CoA) | NAD + (S)-3-Hydroxyoctadecanoyl-CoA → H+ + NADH + 3-Oxostearoyl-CoA | cytosol | 1.1.1.35 | gnl_DSMZ_unitig_0_quiver_consensus_3280824_3278668 or gnl_DSMZ_unitig_0_quiver_consensus_41899_44052 | -
3-Hydroxy-2-methylpropanoate:NAD+ oxidoreductase | NAD + (2R)-3-hydroxy-2-methylpropanoate ⇌ H+ + NADH + (2S)-2-methyl-3-oxopropanoate | cytosol | 1.1.1.35 | gnl_DSMZ_unitig_0_quiver_consensus_3280824_3278668 or gnl_DSMZ_unitig_0_quiver_consensus_41899_44052 | -

Genes: gnl_DSMZ_unitig_0_quiver_consensus_118994_117825, gnl_DSMZ_unitig_0_quiver_consensus_1453431_1452274, gnl_DSMZ_unitig_0_quiver_consensus_1499749_1500939, gnl_DSMZ_unitig_0_quiver_consensus_3282040_3280847, gnl_DSMZ_unitig_0_quiver_consensus_40658_41860, gnl_DSMZ_unitig_0_quiver_consensus_521762_522949, gnl_DSMZ_unitig_0_quiver_consensus_163371_164681, gnl_DSMZ_unitig_0_quiver_consensus_1499749_1501008, gnl_DSMZ_unitig_0_quiver_consensus_2292460_2293506, gnl_DSMZ_unitig_0_quiver_consensus_2355948_2356736, gnl_DSMZ_unitig_0_quiver_consensus_2356771_2357397, gnl_DSMZ_unitig_0_quiver_consensus_3280824_3278668, gnl_DSMZ_unitig_0_quiver_consensus_41899_44052, gnl_DSMZ_unitig_0_quiver_consensus_893331_894056, gnl_DSMZ_unitig_0_quiver_consensus_2535094_2536284, gnl_DSMZ_unitig_0_quiver_consensus_2195484_2194336, gnl_DSMZ_unitig_0_quiver_consensus_2367117_2365975, gnl_DSMZ_unitig_0_quiver_consensus_2391918_2390749, gnl_DSMZ_unitig_0_quiver_consensus_3282216_3283349, gnl_DSMZ_unitig_0_quiver_consensus_347836_346730, gnl_DSMZ_unitig_0_quiver_consensus_45105_46208, gnl_DSMZ_unitig_0_quiver_consensus_702856_704010